One subsystem of Path2Models BMID000000141758, a genome-scale metabolic model of Bradyrhizobium sp. (strain BTAi1 / ATCC BAA-1182): 6 reactions and 1 gene.
The model assigns no subsystems; reactions are grouped by the KEGG pathway of their KEGG reaction, so a group may be only a fragment of its pathway. Arrows are two-way because the pipeline did not curate directions.

- androstenedione + an oxidized electron acceptor ⇌ AH2 + androsta-1,4-diene-3,17-dione in the intracellular. androstenedione:acceptor Delta1-oxidoreductase (EC 1.3.99.4), encoded by MetaCyc_GJBR_4467_MONOMER.
- H2O + 9alpha-hydroxyandrosta-1,4-diene-3,17-dione + NAD(+) ⇌ H(+) + NADH(2-) + androsta-1,4-diene-3,17-dione + dioxygen in the intracellular. androsta-1,4-diene-3,17-dione,NADH:oxygen oxidoreductase (9alpha-hydroxylating) (EC 1.14.13.142), no gene assigned.
- H(+) + 3-Hydroxy-5,9,17-trioxo-4,5:9,10-disecoandrosta-1(10),2-dien-4-oate ⇌ 3,4-dihydroxy-9,10-secoandrosta-1,3,5(10)-triene-9,17-dione + dioxygen in the intracellular. 3,4-Dihydroxy-9,10-secoandrosta-1,3,5(10)-triene-9,17-dione:oxygen 4,5-oxidoreductase (decyclizing) (EC 1.13.11.25), no gene assigned.
- H(+) + H2O + 3,4-dihydroxy-9,10-secoandrosta-1,3,5(10)-triene-9,17-dione + flavin mononucleotide ⇌ FMNH2 + dioxygen + 3-hydroxy-9,10-secoandrosta-1,3,5(10)-triene-9,17-dione in the intracellular. 3-hydroxy-9,10-secoandrosta-1,3,5(10)-triene-9,17-dione,FMNH2:oxygen oxidoreductase (EC 1.14.14.12), no gene assigned.
- 3-hydroxy-9,10-secoandrosta-1,3,5(10)-triene-9,17-dione ⇌ 9alpha-hydroxyandrosta-1,4-diene-3,17-dione in the intracellular. R09885, no gene assigned.
- H2O + 3-Hydroxy-5,9,17-trioxo-4,5:9,10-disecoandrosta-1(10),2-dien-4-oate ⇌ H(+) + 2-Hydroxy-cis-hex-2,4-dienoate + 9,17-dioxo-1,2,3,4,10,19-hexanorandrostan-5-oate in the intracellular. 4,5:9,10-diseco-3-hydroxy-5,9,17-trioxoandrosta-1(10),2-diene-4-oate hydrolase ( (2Z,4Z)-2-hydroxyhexa-2,4-dienoate-forming) (EC 3.7.1.17), no gene assigned.

Subsystem: Steroid degradation